One subsystem of SRR9205633.asm1 (Gibbons-Lab/2021_microbiome_course_data), a genome-scale metabolic model of an organism or community that the file does not name: 95 reactions and 4 genes.
The model file names no subsystems; reactions are grouped by the subsystem or pathway that their identifiers have in BiGG, VMH, KEGG or MetaCyc, so a group may be only a fragment of its pathway.

- (R)-3-Hydroxyoctanoyl-[acyl-carrier protein] + CoA <=> Acyl carrier protein + (R)-Hydroxyoctanoyl-CoA in the cytosol. 3 Hydroxyacyl ACPCoA Transacylase, no gene assigned.
- (R)-Hydroxyoctanoyl-CoA <=> H2O + Trans-Oct-2-enoyl-CoA in the cytosol. 3 hydroxyacyl Coa dehydratase   3R  3 hydroxyoctanoyl CoA, encoded by k141_54_69.
- (R)-Hydroxyoctanoyl-CoA + H2O => 3 hydroxyoctanoic acid + CoA + H+ in the cytosol. R hydroxy acyl CoA thioesterase  C80, no gene assigned.
- 3 hydroxyoctanoic acid + ATP + CoA => (R)-Hydroxyoctanoyl-CoA + AMP + Diphosphate in the cytosol. R 3 Hydroxyacid Acyl CoA Synthetase  C80, encoded by k141_16_51 or k141_36_81.
- 3-Oxooctanoyl-CoA + H+ + NADPH <=> (R)-Hydroxyoctanoyl-CoA + NADP+ in the cytosol. 3R  3 Hydroxyacyl CoANADP oxidoreductase (EC 1.1.1.36), encoded by k141_6_6.
- ATP + (R)-3-Hydroxybutanoate + CoA => (R)-3-Hydroxybutyryl-CoA + AMP + Diphosphate in the cytosol. R 3 Hydroxyacid Acyl CoA Synthetase  C40, encoded by k141_16_51 or k141_36_81.
- 3-Oxodecanoyl-CoA + H+ + NADPH <=> (R)-Hydroxydecanoyl-CoA + NADP+ in the cytosol. 3R  3 Hydroxyacyl CoANADP oxidoreductase (EC 1.1.1.36), encoded by k141_6_6.
- (R)-Hydroxydecanoyl-CoA <=> Trans-Dec-2-enoyl-CoA + H2O in the cytosol. 3 hydroxyacyl Coa dehydratase   3R  3 hydroxydecanoyl CoA, encoded by k141_54_69.
- (R)-Hydroxydecanoyl-CoA + H2O => 3 hydroxydecanoic acid + CoA + H+ in the cytosol. R hydroxy acyl CoA thioesterase  C100, no gene assigned.
- 3 hydroxydecanoic acid + ATP + CoA => (R)-Hydroxydecanoyl-CoA + AMP + Diphosphate in the cytosol. R 3 Hydroxyacid Acyl CoA Synthetase  C100, encoded by k141_16_51 or k141_36_81.
- 3 oxo 4Z decenoyl CoA + H+ + NADPH <=> 3 Hydroxy 4Z decenoyl CoA + NADP+ in the cytosol. 3R  3 Hydroxyacyl CoANADP oxidoreductase, encoded by k141_6_6.
- 3 Hydroxy 4Z decenoyl CoA <=> 2 trans 4 cis decadienoyl CoA + H2O in the cytosol. 3 hydroxyacyl Coa dehydratase   R  3 hydroxy  4Z  decenyl CoA, encoded by k141_54_69.
- 3 Hydroxy 4Z decenoyl CoA + H2O => 3 Hydroxy 4Z decenic acid + CoA + H+ in the cytosol. R hydroxy phenyl acyl CoA thioesterase  C101, no gene assigned.
- 3 Hydroxy 4Z decenic acid + ATP + CoA => 3 Hydroxy 4Z decenoyl CoA + AMP + Diphosphate in the cytosol. R 3 Hydroxyacid Acyl CoA Synthetase  C101, encoded by k141_16_51 or k141_36_81.
- 3-Oxododecanoyl-CoA + H+ + NADPH <=> (R)-3-Hydroxydodecanoyl-CoA + NADP+ in the cytosol. R  Hydroxyacyl CoANADP oxidoreductase, encoded by k141_6_6.
- (R)-3-Hydroxydodecanoyl-CoA <=> Trans-Dodec-2-enoyl-CoA + H2O in the cytosol. 3 hydroxyacyl Coa dehydratase   3R  3 hydroxydodecanoyl CoA, encoded by k141_54_69.
- (R)-3-Hydroxydodecanoyl-CoA + H2O => 3 Hydroxydodecanoic acid + CoA + H+ in the cytosol. R hydroxy acyl CoA thioesterase  C120, no gene assigned.
- 3 Hydroxydodecanoic acid + ATP + CoA => (R)-3-Hydroxydodecanoyl-CoA + AMP + Diphosphate in the cytosol. R 3 Hydroxyacid Acyl CoA Synthetase  C120, encoded by k141_16_51 or k141_36_81.
- 3 oxo 5Z dodedecenyl CoA + H+ + NADPH <=> (R)-Hydroxydodecanoyl-5-en-CoA + NADP+ in the cytosol. R  Hydroxyacyl CoANADP oxidoreductase, encoded by k141_6_6.
- (R)-Hydroxydodecanoyl-5-en-CoA <=> Trans cis dodedeca 2 5 dienoyl CoA + H2O in the cytosol. 3 hydroxyacyl Coa dehydratase   3R  3 hydroxy  5Z  dodedecenyl CoA, encoded by k141_54_69.
- (R)-Hydroxydodecanoyl-5-en-CoA + H2O => 3 Hydroxydodecanoic 5 en acid + CoA + H+ in the cytosol. R hydroxy acyl CoA thioesterase  C121, no gene assigned.
- 3 Hydroxydodecanoic 5 en acid + ATP + CoA => (R)-Hydroxydodecanoyl-5-en-CoA + AMP + Diphosphate in the cytosol. R 3 Hydroxyacid Acyl CoA Synthetase  C121, encoded by k141_16_51 or k141_36_81.
- 3 oxo 6Z dodedecenyl CoA + H+ + NADPH <=> 3 hydroxy 6Z dodedecenyl CoA + NADP+ in the cytosol. R  Hydroxyacyl CoANADP oxidoreductase, encoded by k141_6_6.
- 3 hydroxy 6Z dodedecenyl CoA <=> Trans cis dodedec 2 6 dienoyl CoA + H2O in the cytosol. 3 hydroxyacyl Coa dehydratase   R  3 hydroxy  6Z  dodedecenyl CoA, encoded by k141_54_69.
- 3 hydroxy 6Z dodedecenyl CoA + H2O => 3 Hydroxydodecanoic 6 en acid + CoA + H+ in the cytosol. R hydroxy acyl CoA thioesterase  C121d6, no gene assigned.
- 3 Hydroxydodecanoic 6 en acid + ATP + CoA => 3 hydroxy 6Z dodedecenyl CoA + AMP + Diphosphate in the cytosol. R 3 Hydroxyacid Acyl CoA Synthetase  C121d6, encoded by k141_16_51 or k141_36_81.
- 3-Oxotetradecanoyl-CoA + H+ + NADPH <=> (R)-3-hydroxytetradecanoyl-coa + NADP+ in the cytosol. 3R  3 Hydroxyacyl CoANADP oxidoreductase (EC 1.1.1.36), encoded by k141_6_6.
- (R)-3-hydroxytetradecanoyl-coa <=> H2O + Trans-Tetradec-2-enoyl-CoA in the cytosol. 3 hydroxyacyl Coa dehydratase   3R  3 hydroxytetradecanoyl CoA, encoded by k141_54_69.
- (R)-3-hydroxytetradecanoyl-coa + H2O => 3 Hydroxytetradecanoic acid + CoA + H+ in the cytosol. R hydroxy acyl CoA thioesterase  C140, no gene assigned.
- 3 Hydroxytetradecanoic acid + ATP + CoA => (R)-3-hydroxytetradecanoyl-coa + AMP + Diphosphate in the cytosol. R 3 Hydroxyacid Acyl CoA Synthetase  C140, encoded by k141_16_51 or k141_36_81.
- 3 oxo 5Z tetradecenyl CoA + H+ + NADPH <=> 3 hydroxy 5Z tetradecenyl CoA + NADP+ in the cytosol. R  Hydroxyacyl CoANADP oxidoreductase, encoded by k141_6_6.
- 3 hydroxy 5Z tetradecenyl CoA <=> H2O + Trans cis tetradeca 2 5 dienoyl CoA in the cytosol. 3 hydroxyacyl Coa dehydratase   3R  3 hydroxy  5Z  tetradecenyl CoA, encoded by k141_54_69.
- 3 hydroxy 5Z tetradecenyl CoA + H2O => 3 hydroxy 5Z tetradecenic acid + CoA + H+ in the cytosol. R hydroxy acyl CoA thioesterase  C141, no gene assigned.
- 3 hydroxy 5Z tetradecenic acid + ATP + CoA => 3 hydroxy 5Z tetradecenyl CoA + AMP + Diphosphate in the cytosol. R 3 Hydroxyacid Acyl CoA Synthetase  C141, encoded by k141_16_51 or k141_36_81.
- 3 oxo 7Z tetradecenyl CoA + H+ + NADPH <=> (R)-3-hydroxy-cis-myristol-7-eoyl-CoA + NADP+ in the cytosol. R  Hydroxyacyl CoANADP oxidoreductase, encoded by k141_6_6.
- (R)-3-hydroxy-cis-myristol-7-eoyl-CoA <=> H2O + Trans cis tetradeca 2 7 dienoyl CoA in the cytosol. 3 hydroxyacyl Coa dehydratase   3R  3 hydroxy  7Z  tetradecenyl CoA, encoded by k141_54_69.
- (R)-3-hydroxy-cis-myristol-7-eoyl-CoA + H2O => 3 hydroxy cis myristol 7 en + CoA + H+ in the cytosol. R hydroxy acyl CoA thioesterase  C141, no gene assigned.
- 3 hydroxy cis myristol 7 en + ATP + CoA => (R)-3-hydroxy-cis-myristol-7-eoyl-CoA + AMP + Diphosphate in the cytosol. R 3 Hydroxyacid Acyl CoA Synthetase  C141, encoded by k141_16_51 or k141_36_81.
- 3 oxo 5Z 8Z tetradec dienyl CoA + H+ + NADPH <=> 3 hydroxy 5Z 8Z tetradecedienyl CoA + NADP+ in the cytosol. R  Hydroxyacyl CoANADP oxidoreductase, encoded by k141_6_6.
- 3 hydroxy 5Z 8Z tetradecedienyl CoA <=> H2O + Trans cis cis tetradec 2 5 8 trienoyl CoA in the cytosol. 3 hydroxyacyl Coa dehydratase   3R  3 hydroxy 5Z 8Z  tetradecedienyl CoA, encoded by k141_54_69.
- 3 hydroxy 5Z 8Z tetradecedienyl CoA + H2O => 3 hydroxy 5Z 8Z tetradecedienic acid + CoA + H+ in the cytosol. R hydroxy acyl CoA thioesterase  C142, no gene assigned.
- 3 hydroxy 5Z 8Z tetradecedienic acid + ATP + CoA => 3 hydroxy 5Z 8Z tetradecedienyl CoA + AMP + Diphosphate in the cytosol. R 3 Hydroxyacid Acyl CoA Synthetase  C142, encoded by k141_16_51 or k141_36_81.
- 3-Oxohexanoyl-CoA + H+ + NADPH <=> (R)-Hydroxyhexanoyl-CoA + NADP+ in the cytosol. 3R  3 Hydroxyacyl CoANADP oxidoreductase (EC 1.1.1.36), encoded by k141_6_6.
- (R)-Hydroxyhexanoyl-CoA <=> H2O + Trans-Hex-2-enoyl-CoA in the cytosol. 3 hydroxyacyl Coa dehydratase   3R  3 hydroxyhexanoyl CoA, encoded by k141_54_69.
- (R)-Hydroxyhexanoyl-CoA + H2O => 3 hydroxyhexanoic acid + CoA + H+ in the cytosol. R hydroxy acyl CoA thioesterase  C60, no gene assigned.
- 3 hydroxyhexanoic acid + ATP + CoA => (R)-Hydroxyhexanoyl-CoA + AMP + Diphosphate in the cytosol. R 3 Hydroxyacid Acyl CoA Synthetase  C60, encoded by k141_16_51 or k141_36_81.
- 3 oxoheptanoyl CoA + H+ + NADPH <=> 3 Hydroxyheptanoyl CoA + NADP+ in the cytosol. 3R  3 Hydroxyacyl CoANADP oxidoreductase, encoded by k141_6_6.
- 3 Hydroxyheptanoyl CoA <=> H2O + Hep 2 enoyl CoA in the cytosol. 3 hydroxyacyl Coa dehydratase   3R  3 hydroxyheptanoyl CoA, encoded by k141_54_69.
- 3 Hydroxyheptanoyl CoA + H2O => 3 hydroxyheptanoic acid + CoA + H+ in the cytosol. R hydroxy acyl CoA thioesterase  C70, no gene assigned.
- 3 hydroxyheptanoic acid + ATP + CoA => 3 Hydroxyheptanoyl CoA + AMP + Diphosphate in the cytosol. R 3 Hydroxyacid Acyl CoA Synthetase  C70, encoded by k141_16_51 or k141_36_81.
- 3 Oxononanoyl CoA + H+ + NADPH <=> 3 Hydroxynonanoyl CoA + NADP+ in the cytosol. 3R  3 Hydroxyacyl CoANADP oxidoreductase, encoded by k141_6_6.
- 3 Hydroxynonanoyl CoA <=> H2O + Nona 2 enoyl CoA in the cytosol. 3 hydroxyacyl Coa dehydratase   3R  3 hydroxynonanoyl CoA, encoded by k141_54_69.
- 3 Hydroxynonanoyl CoA + H2O => 3 hydroxynonanoic acid + CoA + H+ in the cytosol. R hydroxy acyl CoA thioesterase  C90, no gene assigned.
- 3 hydroxynonanoic acid + ATP + CoA => 3 Hydroxynonanoyl CoA + AMP + Diphosphate in the cytosol. R 3 Hydroxyacid Acyl CoA Synthetase  C90, encoded by k141_16_51 or k141_36_81.
- 3 Oxophenyldecanoyl CoA + H+ + NADPH <=> 3 Hydroxyphenyldecanoyl CoA + NADP+ in the cytosol. R  Hydroxyacyl CoANADP oxidoreductase, encoded by k141_6_6.
- 3 Hydroxyphenyldecanoyl CoA <=> H2O + Phenyl deca 2 enoyl CoA in the cytosol. 3 hydroxyacyl Coa dehydratase   3R  3 hydroxyphenyldecanoyl CoA, encoded by k141_54_69.
- 3 Hydroxyphenyldecanoyl CoA + H2O => 3 Hydroxy 10 phenyldecanoic acid + CoA + H+ in the cytosol. R hydroxy phenyl acyl CoA thioesterase  Phenyl C100, no gene assigned.
- 3 Hydroxy 10 phenyldecanoic acid + ATP + CoA => 3 Hydroxyphenyldecanoyl CoA + AMP + Diphosphate in the cytosol. R 3 Hydroxyacid Acyl CoA Synthetase  Phenyl C100, encoded by k141_16_51.
- 3 Oxophenylbutanoyl CoA + H+ + NADPH <=> 3 Hydroxyphenylbutanoyl CoA + NADP+ in the cytosol. R  Hydroxyacyl CoANADP oxidoreductase, encoded by k141_6_6.
- 3 Hydroxyphenylbutanoyl CoA <=> H2O + 4 Phenyl but 2 enoyl CoA in the cytosol. 3 hydroxyacyl Coa dehydratase   3R  3 hydroxyphenylbutanoyl CoA, encoded by k141_54_69.
- 3 Hydroxyphenylbutanoyl CoA + H2O => 3 Hydroxyphenylbutanoic acid + CoA + H+ in the cytosol. R hydroxy phenyl acyl CoA thioesterase  Phenyl C40, no gene assigned.
- 3 Hydroxyphenylbutanoic acid + ATP + CoA => 3 Hydroxyphenylbutanoyl CoA + AMP + Diphosphate in the cytosol. R 3 Hydroxyacid Acyl CoA Synthetase  Phenyl C40, encoded by k141_16_51.
- 3 Oxophenylpentanoyl CoA + H+ + NADPH <=> 3 Hydroxyphenylpentanoyl CoA + NADP+ in the cytosol. R  Hydroxyacyl CoANADP oxidoreductase, encoded by k141_6_6.
- 3 Hydroxyphenylpentanoyl CoA <=> H2O + Phenyl pent 2 enoyl CoA in the cytosol. 3 hydroxyacyl Coa dehydratase   3R  3 hydroxyphenylpentanoyl CoA, encoded by k141_54_69.
- 3 Hydroxyphenylpentanoyl CoA + H2O => 3 Hydroxy 5 phenylpentanoic acic + CoA + H+ in the cytosol. R hydroxy phenyl acyl CoA thioesterase  Phenyl C50, no gene assigned.
- 3 Hydroxy 5 phenylpentanoic acic + ATP + CoA => 3 Hydroxyphenylpentanoyl CoA + AMP + Diphosphate in the cytosol. R 3 Hydroxyacid Acyl CoA Synthetase  Phenyl C50, encoded by k141_16_51.
- 3 Oxophenylhexanoyl CoA + H+ + NADPH <=> 3 Hydroxyphenylhexanoyl CoA + NADP+ in the cytosol. R  Hydroxyacyl CoANADP oxidoreductase, encoded by k141_6_6.
- 3 Hydroxyphenylhexanoyl CoA <=> H2O + Phenyl hexa 2 enoyl CoA in the cytosol. 3 hydroxyacyl Coa dehydratase   3R  3 hydroxyphenylhexanoyl CoA, encoded by k141_54_69.
- 3 Hydroxyphenylhexanoyl CoA + H2O => 3 Hydroxy 6 phenylhexanoic acid + CoA + H+ in the cytosol. R hydroxy phenyl acyl CoA thioesterase  Phenyl C60, no gene assigned.
- 3 Hydroxy 6 phenylhexanoic acid + ATP + CoA => 3 Hydroxyphenylhexanoyl CoA + AMP + Diphosphate in the cytosol. R 3 Hydroxyacid Acyl CoA Synthetase  Phenyl C60, encoded by k141_16_51.
- 3 Oxophenylheptanoyl CoA + H+ + NADPH <=> 3 Hydroxyphenylheptanoyl CoA + NADP+ in the cytosol. R  Hydroxyacyl CoANADP oxidoreductase, encoded by k141_6_6.
- 3 Hydroxyphenylheptanoyl CoA <=> H2O + Phenyl hepta 2 enoyl CoA in the cytosol. 3 hydroxyacyl Coa dehydratase   3R  3 hydroxyphenylheptanoyl CoA, encoded by k141_54_69.
- 3 Hydroxyphenylheptanoyl CoA + H2O => 3 Hydroxy 7 phenylheptanoic acid + CoA + H+ in the cytosol. R hydroxy phenyl acyl CoA thioesterase  Phenyl C70, no gene assigned.
- 3 Hydroxy 7 phenylheptanoic acid + ATP + CoA => 3 Hydroxyphenylheptanoyl CoA + AMP + Diphosphate in the cytosol. R 3 Hydroxyacid Acyl CoA Synthetase  Phenyl C70, encoded by k141_16_51.
- 3 Oxophenyloctanoyl CoA + H+ + NADPH <=> 3 Hydroxyphenyloctanoyl CoA + NADP+ in the cytosol. R  Hydroxyacyl CoANADP oxidoreductase, encoded by k141_6_6.
- 3 Hydroxyphenyloctanoyl CoA <=> H2O + Phenyl octa 2 enoyl CoA in the cytosol. 3 hydroxyacyl Coa dehydratase   3R  3 hydroxyphenyloctanoyl CoA, encoded by k141_54_69.
- 3 Hydroxyphenyloctanoyl CoA + H2O => 3 Hydroxy 8 phenyloctanoic acid + CoA + H+ in the cytosol. R hydroxy phenyl acyl CoA thioesterase  Phenyl C80, no gene assigned.
- 3 Hydroxy 8 phenyloctanoic acid + ATP + CoA => 3 Hydroxyphenyloctanoyl CoA + AMP + Diphosphate in the cytosol. R 3 Hydroxyacid Acyl CoA Synthetase  Phenyl C80, encoded by k141_16_51.
- 3 Oxophenylnonanoyl CoA + H+ + NADPH <=> 3 Hydroxyphenylnonanoyl CoA + NADP+ in the cytosol. R  Hydroxyacyl CoANADP oxidoreductase, encoded by k141_6_6.
- 3 Hydroxyphenylnonanoyl CoA <=> H2O + Phenyl nona 2 enoyl CoA in the cytosol. 3 hydroxyacyl Coa dehydratase   3R  3 hydroxyphenylnonanoyl CoA, encoded by k141_54_69.
- 3 Hydroxyphenylnonanoyl CoA + H2O => 3 Hydroxy 9 phenylnonanoic acid + CoA + H+ in the cytosol. R hydroxy phenyl acyl CoA thioesterase  Phenyl C90, no gene assigned.
- 3 Hydroxy 9 phenylnonanoic acid + ATP + CoA => 3 Hydroxyphenylnonanoyl CoA + AMP + Diphosphate in the cytosol. R 3 Hydroxyacid Acyl CoA Synthetase  Phenyl C90, encoded by k141_16_51.
- 3 Oxo 6 acetylthiohexanoyl CoA + H+ + NADPH <=> 3 Hydroxy 6 acetylthiohexanoyl CoA + NADP+ in the cytosol. R  Hydroxyacyl CoANADP oxidoreductase, encoded by k141_6_6.
- 3 Hydroxy 6 acetylthiohexanoyl CoA <=> 6 acetylthiohex 2 enoyl CoA + H2O in the cytosol. 3 hydroxyacyl Coa dehydratase   3R  3 hydroxy 6 acetylthiohexanoyl CoA, encoded by k141_54_69.
- 3 Hydroxy 6 acetylthiohexanoyl CoA + H2O => 3 Hydroxy 6acetylthiohexanoic acid + CoA + H+ in the cytosol. R hydroxy acetylthio acyl CoA thioesterase  Acetylthio C60, no gene assigned.
- 3 Hydroxy 6acetylthiohexanoic acid + ATP + CoA => 3 Hydroxy 6 acetylthiohexanoyl CoA + AMP + Diphosphate in the cytosol. R 3 Hydroxyacid Acyl CoA Synthetase  Acetylthio C60, encoded by k141_16_51.
- 3 Hydroxyhexadecanoic acid + ATP + CoA => 3 Hydroxyhexadecanoyl CoA + AMP + Diphosphate in the cytosol. R 3 Hydroxyacid Acyl CoA Synthetase  C160, encoded by k141_16_51 or k141_36_81.
- 3 Hydroxyhexadecanoyl CoA <=> H2O + Trans-Hexadec-2-enoyl-CoA in the cytosol. 3 hydroxyacyl Coa dehydratase   3R  3 hydroxyhexadecanoyl CoA, encoded by k141_54_69.
- 3 Hydroxyhexadecanoyl CoA + H2O => 3 Hydroxyhexadecanoic acid + CoA + H+ in the cytosol. R hydroxy acyl CoA thioesterase  C160, no gene assigned.
- 3 Hydroxypentanoic acid + ATP + CoA => 3 Hydroxpypentoyl CoA + AMP + Diphosphate in the cytosol. R 3 Hydroxyacid Acyl CoA Synthetase  C50, encoded by k141_16_51 or k141_36_81.
- 3 Hydroxpypentoyl CoA <=> H2O + Pent-2-enoyl-CoA in the cytosol. 3 hydroxyacyl Coa dehydratase   3R  3 hydroxypentanoyl CoA, encoded by k141_54_69.
- 3 Hydroxpypentoyl CoA + H2O => 3 Hydroxypentanoic acid + CoA + H+ in the cytosol. R hydroxy acyl CoA thioesterase  C50, no gene assigned.
- 3 Hydroxy 4 acetylthiobutanoic acid + ATP + CoA => 3 Hydroxy 4 acetylthiobutanyl CoA + AMP + Diphosphate in the cytosol. R 3 Hydroxyacid Acyl CoA Synthetase  Acetylthio C40, encoded by k141_16_51.
- 3 Hydroxy 4 acetylthiobutanyl CoA <=> 4 acetylthiobut 2 enoyl CoA + H2O in the cytosol. 3 hydroxyacyl Coa dehydratase   3R  3 hydroxy 4 acetylthiobutanoyl CoA, encoded by k141_54_69.
- 3 Hydroxy 4 acetylthiobutanyl CoA + H2O => 3 Hydroxy 4 acetylthiobutanoic acid + CoA + H+ in the cytosol. R hydroxy acetylthio acyl CoA thioesterase  Acetylthio C40, no gene assigned.

Subsystem: PHAs Metabolism